AGORA2 Streptococcus agalactiae LADL 90 503: Folate metabolism
Organism: Streptococcus agalactiae LADL 90 503
29 reactions and 25 genes.

1. 4-amino-4-deoxychorismate synthase (ADCS), EC 2.6.1.85
   chorismate + L-glutamine => 4-amino-4-deoxychorismate + L-glutamate  (cytosol)
   Genes: 1266066.3.1244_22.peg or 1266066.3.324_21.peg
   MetaNetX MNXR30623

2. 4-aminobenzoate synthase (ADCL), EC 4.1.3.38
   4-amino-4-deoxychorismate => 4-Aminobenzoate + H+ + Pyruvate  (cytosol)
   Genes: 1266066.3.1244_22.peg
   MetaNetX MNXR467

3. dihydropteroate synthase (DHPS), EC 2.5.1.15
   2-Amino-4-hydroxy-6-hydroxymethyl-7,8-dihydropteridine + 4-Aminobenzoate => Dihydropteroate + H2O  (cytosol)
   Genes: (WP_000690154.1 or GBS90503_RS10185) or WP_000772017.1
   MetaNetX MNXR1587

4. dihydrofolate synthase (DHFS), EC 6.3.2.12
   ATP + Dihydropteroate + L-glutamate => ADP + 7,8-Dihydrofolate + H+ + phosphate  (cytosol)
   Genes: 1266066.3.180_11_19.peg
   MetaNetX MNXR32670

5. dihydrofolate reductase (DHFOR2), EC 1.5.1.3
   7,8-Dihydrofolate + NADP+ <=> Folate + NADPH  (cytosol)
   Genes: QOR44_RS06445 [WP_000166043.1] or GBS90503_RS08625
   MetaNetX MNXR2269

6. Dihydrofolate Reductase (DHFR), EC 1.5.1.3
   7,8-Dihydrofolate + H+ + NADPH <=> NADP+ + 5,6,7,8-Tetrahydrofolate  (cytosol)
   Genes: 1266066.3.536_12.peg
   Rhea 15012; KEGG R00939; MetaNetX MNXR97401

7. 5-Formyltetrahydrofolate:L-glutamate N-formiminotransferase (5MTHFGLUNFT)
   5-formyltetrahydrofolate(2-) + L-glutamate <=> H+ + N-Formyl-L-glutamate + 5,6,7,8-Tetrahydrofolate  (cytosol)
   Genes: WP_000163892.1 or GBS90503_RS06885

8. TetrahydrofolateL-glutamate gamma-ligase (ADP-forming) (FPGS_tm), EC 6.3.2.17
   ATP + L-glutamate + 5,6,7,8-Tetrahydrofolate => ADP + H+ + phosphate + Tetrahydrofolyl-[Glu](2)  (cytosol)
   Genes: 1266066.3.180_11_19.peg
   MetaNetX MNXR82872

9. Formate-Tetrahydrofolate Ligase (FTHFL), EC 6.3.2.17
   ATP + Formate + 5,6,7,8-Tetrahydrofolate => 10-Formyltetrahydrofolate + ADP + phosphate  (cytosol)
   Genes: WP_000845317.1 or GBS90503_RS10455
   MetaNetX MNXR2319

10. Folylpolyglutamate Synthetase (10Fthf) (FPGS7), EC 6.3.2.17
   10-Formyltetrahydrofolate + ATP + 4 L-glutamate => 10-formyltetrahydrofolate-[Glu](5) + ADP + 3 H2O + H+ + phosphate  (cytosol)
   Genes: (WP_000222121.1 or GBS90503_RS10175) and GBS90503_RS10175
   MetaNetX MNXR81305

11. Methenyltetrahydrofolate Cyclohydrolase (MTHFC), EC 3.5.4.9
   H2O + 5,10-Methenyltetrahydrofolate <=> 10-Formyltetrahydrofolate + H+  (cytosol)
   Genes: (WP_000845317.1 or GBS90503_RS10455) or (GBS90503_RS09435 and GBS90503_RS09435)
   Rhea 23703; KEGG R01655; MetaNetX MNXR101748

12. Glutamate formiminotransferase (EC 2.1.2.5) @ Glutamate formyltransferase (GLUFORT)
   5-Formiminotetrahydrofolate + L-glutamate <=> N-Formimidoyl-L-glutamate + H+ + 5,6,7,8-Tetrahydrofolate  (cytosol)
   Genes: WP_000163892.1 or GBS90503_RS06885
   MetaNetX MNXR32839

13. Glycine Cleavage System (GLYCL), EC 2.1.2.10
   Glycine + NAD+ + 5,6,7,8-Tetrahydrofolate => CO2 + 5,10-Methylenetetrahydrofolate + NADH + Ammonium  (cytosol)
   Genes: WP_000685107.1 or GBS90503_RS08470
   MetaNetX MNXR83036

14. methylenetetrahydrofolate reductase NADPH2 (METFR), EC 1.5.1.20
   5-Methyltetrahydrofolate + NADP+ <=> 2 H+ + 5,10-Methylenetetrahydrofolate + NADPH  (cytosol)
   MetaNetX MNXR3645

15. Methylenetetrahydrofolate Dehydrogenase (NADP) (MTHFD), EC 1.5.1.5
   5,10-Methylenetetrahydrofolate + NADP+ <=> 5,10-Methenyltetrahydrofolate + NADPH  (cytosol)
   Genes: GBS90503_RS09435 and GBS90503_RS09435
   Rhea 22815; KEGG R01220; MetaNetX MNXR101749

16. aminomethyltransferase (FOMETR)
   5-formyltetrahydrofolate(2-) + H+ <=> H2O + 5,10-Methenyltetrahydrofolate  (cytosol)
   Genes: WP_000685107.1 or GBS90503_RS08470
   MetaNetX MNXR2272

17. rxn03005 (THFHL)
   N2-Formyl-N1-(5-phospho-D-ribosyl)glycinamide + 2 H+ + 5,6,7,8-Tetrahydrofolate <=> N1-(5-Phospho-D-ribosyl)glycinamide + H2O + 5,10-Methenyltetrahydrofolate  (cytosol)
   Genes: GBS90503_RS08470 or WP_000685107.1

18. dihydropteroate synthase (FOLD3), EC 2.5.1.15
   2-Amino-4-hydroxy-6-hydroxymethyl-7,8-dihydropteridine diphosphate + 4-Aminobenzoate => Dihydropteroate + Diphosphate  (cytosol)
   Genes: 1266066.3.178.peg
   MetaNetX MNXR69004

19. alkaline phosphatase (Dihydroneopterin) (AKP1), EC 3.1.3.1
   7,8-dihydroneopterin 3-triphosphate(4-) + 3 H2O => Dihydroneopterin + 2 H+ + 3 phosphate  (cytosol)
   Genes: WP_000721260.1
   MetaNetX MNXR603

20. dihydroneopterin aldolase (DHNPA), EC 4.1.2.25
   Dihydroneopterin => 2-Amino-4-hydroxy-6-hydroxymethyl-7,8-dihydropteridine + glycolaldehyde  (cytosol)
   Genes: 1266066.3.177_7.peg
   MetaNetX MNXR1567

21. 2-amino-4-hydroxy-6-hydroxymethyldihydropteridine diphosphokinase (HPPK), EC 2.7.6.3
   2-Amino-4-hydroxy-6-hydroxymethyl-7,8-dihydropteridine + ATP => 2-Amino-4-hydroxy-6-hydroxymethyl-7,8-dihydropteridine diphosphate + AMP + H+  (cytosol)
   Genes: 1266066.3.176.peg
   MetaNetX MNXR55638

22. Meso-diaminopimelate D-dehydrogenase (DAPMDH), EC 1.4.1.16
   meso-2,6-Diaminoheptanedioate + H2O + NADP+ <=> H+ + L-2-Amino-6-oxopimelate + NADPH + Ammonium  (cytosol)
   MetaNetX MNXR93769

23. Dihydroneopterin triphosphate pyrophosphatase (DNTPPA), EC 3.6.1.-
   7,8-dihydroneopterin 3-triphosphate(4-) + H2O => Dihydroneopterin monophosphate + H+ + Diphosphate  (cytosol)
   MetaNetX MNXR1717

24. Dihydroneopterin monophosphate dephosphorylase (DNMPPA), EC 3.6.1.-
   Dihydroneopterin monophosphate + H2O => Dihydroneopterin + phosphate  (cytosol)
   MetaNetX MNXR1716

25. 5-Formethyltetrahydrofolate Cyclo-Ligase (FTHFCL), EC 6.3.3.2
   5-formyltetrahydrofolate(2-) + ATP => ADP + 5,10-Methenyltetrahydrofolate + phosphate  (cytosol)
   Genes: GBS90503_RS04830 or WP_000412409.1
   Rhea 10491; KEGG R02301; MetaNetX MNXR99668

26. GTP 7, 8-8, 9-Dihydrolase (r0120), EC 3.5.4.16
   GTP + H2O => Formamidopyrimidine nucleoside triphosphate  (cytosol)
   Genes: GBS90503_RS10180
   MetaNetX MNXR2834

27. Formamidopyrimidine Nucleoside Triphosphate 7, 8-8, 9-Dihydrolase (r0775), EC 3.5.4.16
   Formamidopyrimidine nucleoside triphosphate + H2O => 2,5-Diaminopyrimidine nucleoside triphosphate + Formate + H+  (cytosol)
   Genes: GBS90503_RS10180
   MetaNetX MNXR85297

28. GTP 7, 8-8, 9-Dihydrolase (r0777), EC 3.5.4.16
   2,5-Diaminopyrimidine nucleoside triphosphate => 2,5-Diamino-6-(5-triphosphoryl-3,4-trihydroxy-2-oxopentyl)- amino-4-oxopyrimidine  (cytosol)
   Genes: GBS90503_RS10180
   MetaNetX MNXR74388

29. 2-Amino-4-Hydroxy-6- (Erythro-1, 2, 3-Trihydroxypropyl) Dihydropteridine Triphosphate 7, 8-8, 9-Dihydrolase (r0708), EC 3.5.4.16
   7,8-dihydroneopterin 3-triphosphate(4-) + H2O => 2,5-Diamino-6-(5-triphosphoryl-3,4-trihydroxy-2-oxopentyl)- amino-4-oxopyrimidine  (cytosol)
   Genes: GBS90503_RS10180
   MetaNetX MNXR74304